filtered-Reactions.tbl (DriesClose/Validation-PaRMMoSaHN): (5Z)-dodecenoate biosynthesis I
Organism: an organism or community that the file does not name
18 reactions and 2 genes.

reaction | equation | compartment | EC | gene rule | PMID
rxn05343_c0: Octanoyl-[acyl-carrier protein]:malonyl-[acyl-carrier-protein] C-acyltransferase (decarboxylating) | H+ + Octanoyl-ACP + Malonyl-acyl-carrierprotein- -> CO2 + 3-oxodecanoyl-acp + ACP | cytosol | 2.3.1.179, 2.3.1.41 | BPNJPA_01105 or BPNJPA_01130 | -
rxn05344_c0: Tetradecanoyl-[acyl-carrier protein]:malonyl-[acyl-carrier-protein] C-acyltransferase (decarboxylating) | H+ + Malonyl-acyl-carrierprotein- + Myristoyl-ACP -> CO2 + ACP + 3-oxohexadecanoyl-acp | cytosol | 2.3.1.179, 2.3.1.41 | BPNJPA_01105 or BPNJPA_01130 | -
rxn05345_c0: dodecanoyl-[acyl-carrier-protein]:malonyl-[acyl-carrier-protein] C-acyltransferase (decarboxylating) | H+ + Malonyl-acyl-carrierprotein- + Dodecanoyl-ACP -> CO2 + ACP + 3-oxotetradecanoyl-acp | cytosol | 2.3.1.179, 2.3.1.41 | BPNJPA_01105 or BPNJPA_01130 | -
rxn05346_c0: butyryl-[acyl-carrier protein]:malonyl-[acyl-carrier-protein] C-acyltransferase (decarboxylating) | H+ + Malonyl-acyl-carrierprotein- + Butyryl-ACP -> CO2 + ACP + 3-Oxohexanoyl-[acp] | cytosol | 2.3.1.179, 2.3.1.41 | BPNJPA_01105 or BPNJPA_01130 | -
rxn05348_c0: Decanoyl-[acyl-carrier protein]:malonyl-[acyl-carrier-protein] C-acyltransferase (decarboxylating) | H+ + Malonyl-acyl-carrierprotein- + Decanoyl-ACP -> CO2 + ACP + 3-oxododecanoyl-acp | cytosol | 2.3.1.179, 2.3.1.41 | BPNJPA_01105 or BPNJPA_01130 | -
rxn05350_c0: hexanoyl-[acyl-carrier protein]:malonyl-[acyl-carrier-protein] C-acyltransferase (decarboxylating) | H+ + Malonyl-acyl-carrierprotein- + Hexanoyl-ACP -> CO2 + ACP + 3-oxooctanoyl-acp | cytosol | 2.3.1.179, 2.3.1.41 | BPNJPA_01105 or BPNJPA_01130 | -
rxn07997_c0: 3-oxoacyl-[acyl-carrier-protein] synthase (n-C12:1) | H+ + Malonyl-acyl-carrierprotein- + cis-dec-3-enoyl-[acyl-carrier protein] -> CO2 + ACP + 3-oxo-cis-dodec-5-enoyl-[acyl-carrier protein] | cytosol | 2.3.1.179, 2.3.1.41 | BPNJPA_01105 | -
rxn07998_c0: 3-oxoacyl-[acyl-carrier-protein] synthase (n-C14:1) | H+ + Malonyl-acyl-carrierprotein- + cis-dodec-5-enoyl-[acyl-carrier protein] -> CO2 + ACP + 3-oxo-cis-myristol-7-eoyl-[acyl-carrier protein] | cytosol | 2.3.1.179, 2.3.1.41 | BPNJPA_01105 | -
rxn08000_c0: 3-oxoacyl-[acyl-carrier-protein] synthase (n-C16:1) | H+ + Malonyl-acyl-carrierprotein- + Tetradecenoyl-ACP -> CO2 + ACP + 3-oxo-cis-palm-9-eoyl-[acyl-carrier protein] | cytosol | 2.3.1.179, 2.3.1.41 | BPNJPA_01105 | -
rxn08001_c0: 3-oxoacyl-[acyl-carrier-protein] synthase (n-C18:0) | H+ + Malonyl-acyl-carrierprotein- + Palmitoyl-ACP -> CO2 + ACP + 3-Oxooctadecanoyl-[acyl-carrier protein] | cytosol | 2.3.1.179, 2.3.1.41 | BPNJPA_01105 | -
rxn08002_c0: 3-oxoacyl-[acyl-carrier-protein] synthase (n-C18:1) | H+ + Malonyl-acyl-carrierprotein- + Hexadecenoyl-ACP -> CO2 + ACP + 3-oxo-cis-vacc-11-enoyl-[acyl-carrier protein] | cytosol | 2.3.1.179, 2.3.1.41 | BPNJPA_01105 | -
rxn13667_c0: b-ketoacyl synthetase (Iso-C14:0) | 12 H+ + 8 NADPH + 4 Malonyl-acyl-carrierprotein- + Iso-C6:0 ACP -> 4 CO2 + 4 H2O + 8 NADP + 4 ACP + Iso-C14:0 ACP | cytosol | 2.3.1.179, 2.3.1.41 | BPNJPA_01105 | -
rxn13668_c0: b-ketoacyl synthetase (Iso-C15:0) | 12 H+ + 8 NADPH + 4 Malonyl-acyl-carrierprotein- + Iso-C7:0 ACP -> 4 CO2 + 4 H2O + 8 NADP + 4 ACP + iso-C15:0 ACP | cytosol | 2.3.1.179, 2.3.1.41 | BPNJPA_01105 | -
rxn13669_c0: b-ketoacyl synthetase (C15:0) | 15 H+ + 10 NADPH + 5 Malonyl-acyl-carrierprotein- + Fatty Acid (n-C5:0 ACP) -> 5 CO2 + 5 H2O + 10 NADP + 5 ACP + pentadecanoyl-ACP (n-C15:0ACP) | cytosol | 2.3.1.179, 2.3.1.41 | BPNJPA_01105 | -
rxn13671_c0: b-ketoacyl synthetase (Iso-C16:0) | 15 H+ + 10 NADPH + 5 Malonyl-acyl-carrierprotein- + Iso-C6:0 ACP -> 5 CO2 + 5 H2O + 10 NADP + 5 ACP + Iso-C16:0 ACP | cytosol | 2.3.1.179, 2.3.1.41 | BPNJPA_01105 | -
rxn13673_c0: b-ketoacyl synthetase (C17:0) | 18 H+ + 12 NADPH + 6 Malonyl-acyl-carrierprotein- + Fatty Acid (n-C5:0 ACP) -> 6 CO2 + 6 H2O + 12 NADP + 6 ACP + heptadecanoyl-ACP (n-C17:0ACP) | cytosol | 2.3.1.179, 2.3.1.41 | BPNJPA_01105 | -
rxn27984_c0: MALONYL-ACPDECARBOX-RXN | H+ + Malonyl-acyl-carrierprotein- -> CO2 + Acetyl-ACP | cytosol | 2.3.1.179, 2.3.1.41 | BPNJPA_01105 | -
rxn05347_c0: Acyl-[acyl-carrier-protein]:malonyl-[acyl-carrier-protein] C-acyltransferase (decarboxylating) | H+ + Malonyl-acyl-carrierprotein- + Acetyl-ACP -> CO2 + ACP + Acetoacetyl-ACP | cytosol | 2.3.1.179, 2.3.1.41 | BPNJPA_01105 or BPNJPA_01130 | -

Genes: BPNJPA_01105, BPNJPA_01130